lane122s000600_bin.4.o (franciscozorrilla/soil_auxo): Exchange and demand reactions
Organism: an organism or community that the file does not name
167 reactions.

Boundary reactions, cytosol, leaves the system: 2-Octaprenyl-6-hydroxyphenol; P-Cresol; Aminoacetaldehyde; S-Adenosyl-4-methylthio-2-oxobutanoate; Molybdate; Siroheme.
Boundary reactions, extracellular space, both ways: 2',3'-Cyclic AMP; 2',3'-Cyclic CMP; 2',3'-Cyclic GMP; 2',3'-Cyclic UMP; 2 methylpropanoic acid; 3 AMP; 3 CMP; Guanosine 3 phosphate; 3-Methylbutanoic acid; 3 UMP; 4-Aminobenzoate; 4-Amino-5-hydroxymethyl-2-methylpyrimidine; 4-Hydroxy-benzyl alcohol; 4-Hydroxybenzaldehyde; Trans 4 Hydroxy L proline; 5'-deoxyribose; L-alanine-D-glutamate-meso-2,6-diaminoheptanedioate; L-Cysteate; Acetate; Acetaldehyde; N-Acetyl-D-glucosamine; R Acetoin; Adenosine; D-Alanine; L-Alanine; D-Alanyl-D-alanine; D Arabinose; L-Arabinose; Arbutin 6-phosphate; Arbutin; L-Arginine; L-Asparagine; Arsenite; Arsenate; Biotin; Butyrate (n-C4:0); Butanesulfonate; Benzoate; Benzaldehyde; Calcium; Cys Gly; Chorismate; Chloride; CO2; Coenzyme A; Co2+; Copper; Cu+; L-Cysteine; Cytidine; Deoxyadenosine; Decanoate (n-C10:0); Deoxycytidine; Deoxyuridine; Enterochelin; Ethanesulfonate; Ethanol; Fe2+; Iron (Fe3+); Fe(III)dicitrate; Ferrypyoverdine P putida KT2440 specific; Fe-enterobactin; Folate; Formate; D-Fructose; Sn-Glycero-3-phosphoethanolamine; D-Galacturonate; D-Glucosamine; D-Glucose; D-Gluconate; D-Glucuronate; L-Glutamine; L-Glutamate; Beta-1,3/1,4-glucan (Barley, n=4, Glc beta1->3,4 Glc); Beta-1,3/1,4-glucan (Barley, n=6, Glc beta1->3,4 Glc); Glutarate; Glycerol 2-phosphate; Glycerol; Oxidized glutathione; Reduced glutathione; Guanine; Hydrogen; Hydrogen peroxide; H2O; Hydrogen sulfide; H+; L-Homoserine; Hexanoate (n-C6:0); Hypoxanthine; Isobutyrate; L-Isoleucine; Myo-Inositol; Isethionic acid; Potassium; Lactose; L-Leucine; Laminaribiose; L-Lysine; Maltohexaose; D-Mannose 1-phosphate; D-Mannose; Methanol; D-Methionine; L-Methionine; L Methionine S oxide; Magnesium; Manganese; D-Mannitol; Molybdate; Methanesulfonate; Ammonium; NMN; Nitrite; Nitrate; O2; Octadecenoate (n-C18:1); Octanoate (n-C8:0); Ornithine; Oxalate; L-Phenylalanine; Protoheme; Phosphate; Pimelate; Propionate (n-C3:0); Propanoyl phosphate; L-Proline; L-Prolinylglycine; Pentanoate; Putrescine; Pyoverdine P putida specific; Pyruvate; Quinate; D-Ribose; Riboflavin C17H20N4O6; N Ribosylnicotinamide; Sulfur; Salmochelin-S4; Salmochelin-S4-Fe-III; D-Sorbitol; Shikimate; Sulfite; Sulfate; Spermidine; Succinate; Sucrose; Sulfoacetate; Taurine; L-Threonine; Thymidine; Trehalose.
Boundary reactions, extracellular space, both ways: L-Tryptophan; Thiosulfate; L-Tyrosine; Uridine; L-Valine; Xylotriose; D-Xylose; Xylan (4 backbone units, 1 glcur side chain); Xylan (8 backbone units, 2 glcur side chain); Xylobiose; Zinc.